Pathway: Metabolic pathways - Pteropus alecto (black flying fox) (part 4 of 14)
KEGG pathway pale01100
Organism: Pteropus alecto (black flying fox) (Eukaryotes > Animals > Mammals > Chiroptera)
Derived from the reference map by orthology, which does not show that the pathway is active here.

[C19/C18-Steroid hormone biosynthesis, pregnenolone => androstenedione => estrone (module M00110, complete in this genome)]
(5) 19-Hydroxyandrost-4-ene-3,17-dione <=> 19-Oxoandrost-4-ene-3,17-dione. 19-Hydroxyandrost-4-ene-3,17-dione + [Reduced NADPH---hemoprotein reductase] + Oxygen <=> 19-Oxoandrost-4-ene-3,17-dione + [Oxidized NADPH---hemoprotein reductase] + 2 H2O (R04759, EC 1.14.14.14). Catalysed by aromatase: 102884354.
(6) 19-Oxoandrost-4-ene-3,17-dione <=> Estrone. 19-Oxoandrost-4-ene-3,17-dione + Oxygen + [Reduced NADPH---hemoprotein reductase] <=> Estrone + Formate + [Oxidized NADPH---hemoprotein reductase] + H2O (R02351, EC 1.14.14.14). Catalysed by aromatase: 102884354.

[Pyrimidine degradation, uracil => beta-alanine, thymine => 3-aminoisobutanoate (module M00046, complete in this genome)]
(1) Uracil <=> 5,6-Dihydrouracil. 5,6-Dihydrouracil + NADP+ <=> Uracil + NADPH + H+ (R00978, EC 1.3.1.2). Catalysed by dihydropyrimidine dehydrogenase (NADP+): DPYD (102878429).
(2) 5,6-Dihydrouracil <=> 3-Ureidopropionate. 5,6-Dihydrouracil + H2O <=> 3-Ureidopropionate (R02269, EC 3.5.2.2). Catalysed by dihydropyrimidinase: DPYS (102894079).
(3) 3-Ureidopropionate <=> beta-Alanine. 3-Ureidopropionate + H2O <=> beta-Alanine + CO2 + Ammonia (R00905, EC 3.5.1.6). Catalysed by beta-ureidopropionase: UPB1 (102896931).
(4) New starting compound: Thymine <=> (R)-5,6-Dihydrothymine. (R)-5,6-Dihydrothymine + NADP+ <=> Thymine + NADPH + H+ (R01415, EC 1.3.1.2). Catalysed by dihydropyrimidine dehydrogenase (NADP+): DPYD.
(5) (R)-5,6-Dihydrothymine <=> (R)-3-Ureidoisobutyrate. (R)-5,6-Dihydrothymine + H2O <=> (R)-3-Ureidoisobutyrate (R03055, EC 3.5.2.2). Catalysed by dihydropyrimidinase: DPYS.
(6) (R)-3-Ureidoisobutyrate <=> (R)-3-Amino-2-methylpropanoate. (R)-3-Ureidoisobutyrate + H2O <=> (R)-3-Amino-2-methylpropanoate + CO2 + Ammonia (R04666, EC 3.5.1.6). Catalysed by beta-ureidopropionase: UPB1.

[Tyrosine degradation, tyrosine => homogentisate (module M00044, complete in this genome)]
(1) L-Tyrosine <=> 3-(4-Hydroxyphenyl)pyruvate. L-Tyrosine + 2-Oxoglutarate <=> 3-(4-Hydroxyphenyl)pyruvate + L-Glutamate (R00734, EC 2.6.1.1, 2.6.1.5). Catalysed by tyrosine aminotransferase: TAT; aspartate aminotransferase, cytoplasmic: GOT1L1 (102880173), GOT1 (102881255); aspartate aminotransferase, mitochondrial: GOT2 (102888728). Alternatively: L-Tyrosine + H2O + Oxygen <=> 3-(4-Hydroxyphenyl)pyruvate + Ammonia + Hydrogen peroxide (R00729, EC 1.4.3.2). Catalysed by L-amino-acid oxidase: 102888858, IL4I1 (102897392).
(2) 3-(4-Hydroxyphenyl)pyruvate <=> Homogentisate. 3-(4-Hydroxyphenyl)pyruvate + Oxygen <=> Homogentisate + CO2 (R02521, EC 1.13.11.27). Catalysed by 4-hydroxyphenylpyruvate dioxygenase: HPD (102878890).
(3) Homogentisate <=> 4-Maleylacetoacetate. Homogentisate + Oxygen <=> 4-Maleylacetoacetate (R02519, EC 1.13.11.5). Catalysed by homogentisate 1,2-dioxygenase: HGD (102895207).
(4) 4-Maleylacetoacetate <=> 4-Fumarylacetoacetate (R03181, EC 5.2.1.2). Catalysed by maleylacetoacetate isomerase: GSTZ1 (102895892).
(5) 4-Fumarylacetoacetate <=> Acetoacetate + Fumarate. Acetoacetate + Fumarate <=> 4-Fumarylacetoacetate + H2O (R01364, EC 3.7.1.2). Catalysed by fumarylacetoacetase: FAH (102895804).

[Tetrahydrobiopterin biosynthesis, GTP => BH4 (module M00842, complete in this genome)]
(1) GTP <=> Formamidopyrimidine nucleoside triphosphate. GTP + H2O <=> Formamidopyrimidine nucleoside triphosphate (R00428, EC 3.5.4.16). Catalysed by GTP cyclohydrolase IA: GCH1 (102880185).
(2) Formamidopyrimidine nucleoside triphosphate <=> 2,5-Diaminopyrimidine nucleoside triphosphate. Formamidopyrimidine nucleoside triphosphate + H2O <=> 2,5-Diaminopyrimidine nucleoside triphosphate + Formate (R05046, EC 3.5.4.16). Catalysed by GTP cyclohydrolase IA: GCH1.
(3) 2,5-Diaminopyrimidine nucleoside triphosphate <=> 2,5-Diamino-6-(5'-triphosphoryl-3',4'-trihydroxy-2'-oxopentyl)-amino-4-oxopyrimidine (R05048, EC 3.5.4.16). Catalysed by GTP cyclohydrolase IA: GCH1.
(4) 2,5-Diamino-6-(5'-triphosphoryl-3',4'-trihydroxy-2'-oxopentyl)-amino-4-oxopyrimidine <=> 7,8-Dihydroneopterin 3'-triphosphate. 7,8-Dihydroneopterin 3'-triphosphate + H2O <=> 2,5-Diamino-6-(5'-triphosphoryl-3',4'-trihydroxy-2'-oxopentyl)-amino-4-oxopyrimidine (R04639, EC 3.5.4.16). Catalysed by GTP cyclohydrolase IA: GCH1.
(5) 7,8-Dihydroneopterin 3'-triphosphate <=> 6-Pyruvoyltetrahydropterin. 7,8-Dihydroneopterin 3'-triphosphate <=> 6-Pyruvoyltetrahydropterin + Triphosphate (R04286, EC 4.2.3.12). Catalysed by 6-pyruvoyltetrahydropterin/6-carboxytetrahydropterin synthase: PTS (102884239).
(6) 6-Pyruvoyltetrahydropterin <=> Tetrahydrobiopterin. Tetrahydrobiopterin + 2 NADP+ <=> 6-Pyruvoyltetrahydropterin + 2 NADPH + 2 H+ (R08208, EC 1.1.1.153). Catalysed by sepiapterin reductase: SPR (102879458).

[Pyrimidine deoxyribonucleotide biosynthesis, UDP => dTTP (module M00938, complete in this genome)]
(1) UDP <=> dUDP. Reaction R02018 (RRM1, RRM2B, 102895581, RRM2), as in step 7 of module M00053.
(2) dUDP <=> dUTP. Reaction R02331 (NME4, NME6, NME3, NME7, 102888630, 102895293, AK9), as in step 8 of module M00053.
(3) dUTP <=> dUMP. dUTP + H2O <=> dUMP + Diphosphate (R02100, EC 3.6.1.23). Catalysed by dUTP diphosphatase: DUT (102890105).
(4) dUMP <=> dTMP. dUMP + 5,10-Methylenetetrahydrofolate <=> Dihydrofolate + dTMP (R02101, EC 2.1.1.45). Catalysed by thymidylate synthase: TYMS (102881581).
(5) dTMP <=> dTDP. ATP + dTMP <=> ADP + dTDP (R02094, EC 2.7.4.9). Catalysed by dTMP kinase: DTYMK (102878552).
(6) dTDP <=> dTTP. ATP + dTDP <=> ADP + dTTP (R02093, EC 2.7.4.6). Catalysed by nucleoside-diphosphate kinase: NME4, NME6, NME3, NME7, 102888630, 102895293; adenylate/nucleoside-diphosphate kinase: AK9.

[CMP-Neu5Ac/Neu5Gc biosynthesis, animals, UDP-GlcNAc => CMP-Neu5Ac => CMP-Neu5Gc (module M00955, complete in this genome)]
(1) UDP-N-acetyl-alpha-D-glucosamine <=> N-Acetyl-D-mannosamine. UDP-N-acetyl-alpha-D-glucosamine + H2O <=> N-Acetyl-D-mannosamine + UDP (R00414, EC 3.2.1.183). Catalysed by bifunctional UDP-N-acetylglucosamine 2-epimerase / N-acetylmannosamine kinase: GNE (102889987).
(2) N-Acetyl-D-mannosamine <=> N-Acetyl-D-mannosamine 6-phosphate. ATP + N-Acetyl-D-mannosamine <=> ADP + N-Acetyl-D-mannosamine 6-phosphate (R02705, EC 2.7.1.60). Catalysed by bifunctional UDP-N-acetylglucosamine 2-epimerase / N-acetylmannosamine kinase: GNE.
(3) N-Acetyl-D-mannosamine 6-phosphate <=> N-Acetylneuraminate 9-phosphate. N-Acetylneuraminate 9-phosphate + Orthophosphate <=> N-Acetyl-D-mannosamine 6-phosphate + Phosphoenolpyruvate + H2O (R04435, EC 2.5.1.56, 2.5.1.57). Catalysed by sialic acid synthase: NANS (102882391).
(4) N-Acetylneuraminate 9-phosphate <=> N-Acetylneuraminate. N-Acetylneuraminate 9-phosphate + H2O <=> N-Acetylneuraminate + Orthophosphate (R01805, EC 3.1.3.29). Catalysed by N-acylneuraminate-9-phosphatase: NANP (102897859).
(5) N-Acetylneuraminate <=> CMP-N-acetylneuraminate. CTP + N-Acetylneuraminate <=> Diphosphate + CMP-N-acetylneuraminate (R01117, EC 2.7.7.43). Catalysed by N-acylneuraminate/3-deoxy-D-glycero-D-galacto-nononate cytidylyltransferase: CMAS (102891934).
(6) CMP-N-acetylneuraminate <=> CMP-N-glycoloylneuraminate. CMP-N-acetylneuraminate + 2 Ferrocytochrome b5 + Oxygen + 2 H+ <=> CMP-N-glycoloylneuraminate + 2 Ferricytochrome b5 + H2O (R01115, EC 1.14.18.2). Catalysed by CMP-N-acetylneuraminate monooxygenase: 102894513.

[C19-Steroid hormone biosynthesis, pregnenolone => testosterone => dihydrotestosterone (module M00976, complete in this genome)]
(1) Pregnenolone <=> 17alpha-Hydroxypregnenolone. Reaction R03783 (102884618), as in step 1 of module M00977.
(2) 17alpha-Hydroxypregnenolone <=> Dehydroepiandrosterone. Reaction R08517 (102884618), as in step 2 of module M00110.
(3) Dehydroepiandrosterone <=> Androstenedione. Reaction R01837 (102891879), as in step 3 of module M00110.
(4) Androstenedione <=> Testosterone. Testosterone + NAD+ <=> Androstenedione + NADH + H+ (R01836, EC 1.1.1.239, 1.1.1.51). Catalysed by aldo-keto reductase family 1 member C3: 102889546; 17beta-estradiol 17-dehydrogenase / 3alpha(17beta)-hydroxysteroid dehydrogenase (NAD+): HSD17B2 (102882881); 17beta-estradiol 17-dehydrogenase / all-trans-retinol dehydrogenase (NAD+) / 3alpha(17beta)-hydroxysteroid dehydrogenase (NAD+): HSD17B6; 17beta-estradiol 17-dehydrogenase / 3alpha(17beta)-hydroxysteroid dehydrogenase (NAD+) / 3-oxoacyl-[acyl-carrier protein] reductase alpha subunit: HSD17B8 (102889883). Alternatively: Testosterone + NADP+ <=> Androstenedione + NADPH + H+ (R01838, EC 1.1.1.51, 1.1.1.64). Catalysed by aldo-keto reductase family 1 member C3: 102889546; testosterone 17beta-dehydrogenase (NADP+): HSD17B3.
(5) Testosterone <=> Dihydrotestosterone. Dihydrotestosterone + NADP+ <=> Testosterone + NADPH + H+ (R02497, EC 1.3.1.22). Catalysed by 3-oxo-5-alpha-steroid 4-dehydrogenase 1: SRD5A1; 3-oxo-5-alpha-steroid 4-dehydrogenase 2: SRD5A2 (102884992); 3-oxo-5-alpha-steroid 4-dehydrogenase 3 / polyprenol reductase: SRD5A3 (102896891).

[C21-Steroid hormone biosynthesis, progesterone => cortisol/cortisone (module M00109, complete in this genome)]
(1) Progesterone <=> 17alpha-Hydroxyprogesterone. Progesterone + [Reduced NADPH---hemoprotein reductase] + Oxygen <=> 17alpha-Hydroxyprogesterone + [Oxidized NADPH---hemoprotein reductase] + H2O (R02211, EC 1.14.14.19). Catalysed by steroid 17alpha-monooxygenase / 17alpha-hydroxyprogesterone deacetylase: 102884618.
(2) 17alpha-Hydroxyprogesterone <=> 11-Deoxycortisol. 17alpha-Hydroxyprogesterone + [Reduced NADPH---hemoprotein reductase] + Oxygen <=> 11-Deoxycortisol + [Oxidized NADPH---hemoprotein reductase] + H2O (R03326, EC 1.14.14.16). Catalysed by steroid 21-monooxygenase: 102898380.
(3) 11-Deoxycortisol <=> Cortisol. 11-Deoxycortisol + 2 Reduced ferredoxin + Oxygen + 2 H+ <=> Cortisol + 2 Oxidized ferredoxin + H2O (R02843, EC 1.14.15.4). Catalysed by steroid 11beta-monooxygenase: 102881458.
(4) Cortisol <=> Cortisone. Cortisol + NAD+ <=> Cortisone + NADH + H+ (R02834, EC 1.1.1.-). Catalysed by corticosteroid 11-beta-dehydrogenase isozyme 2: HSD11B2 (102897175). Alternatively: Cortisol + NADP+ <=> Cortisone + NADPH + H+ (R02836, EC 1.1.1.146). Catalysed by corticosteroid 11-beta-dehydrogenase isozyme 1: HSD11B1 (102882377), HSD11B1L (102898543).

[Urea cycle (module M00029, complete in this genome)]
(1) Ammonia <=> Carbamoyl phosphate. 2 ATP + Ammonia + CO2 + H2O <=> 2 ADP + Orthophosphate + Carbamoyl phosphate (R00149, EC 6.3.4.16). Catalysed by carbamoyl-phosphate synthase (ammonia): CPS1 (102895317).
(2) Carbamoyl phosphate + L-Ornithine <=> L-Citrulline. Carbamoyl phosphate + L-Ornithine <=> Orthophosphate + L-Citrulline (R01398, EC 2.1.3.3). Catalysed by ornithine carbamoyltransferase: OTC (102886186).
(3) L-Citrulline + L-Aspartate <=> N-(L-Arginino)succinate. ATP + L-Citrulline + L-Aspartate <=> AMP + Diphosphate + N-(L-Arginino)succinate (R01954, EC 6.3.4.5). Catalysed by argininosuccinate synthase: ASS1 (102895020).
(4) N-(L-Arginino)succinate <=> L-Arginine + Fumarate. N-(L-Arginino)succinate <=> Fumarate + L-Arginine (R01086, EC 4.3.2.1). Catalysed by argininosuccinate lyase: ASL (102881308).
(5) L-Arginine <=> L-Ornithine + Urea. L-Arginine + H2O <=> L-Ornithine + Urea (R00551, EC 3.5.3.1). Catalysed by arginase: ARG2 (102885757), ARG1 (102897985).

[Guanine ribonucleotide biosynthesis, IMP => GDP,GTP (module M00050, complete in this genome)]
(1) IMP <=> Xanthosine 5'-phosphate. IMP + NAD+ + H2O <=> Xanthosine 5'-phosphate + NADH + H+ (R01130, EC 1.1.1.205). Catalysed by IMP dehydrogenase: IMPDH2 (102886895), IMPDH1 (102896430).
(2) Xanthosine 5'-phosphate <=> GMP. ATP + Xanthosine 5'-phosphate + Ammonia <=> AMP + Diphosphate + GMP (R01230, EC 6.3.5.2). Catalysed by GMP synthase (glutamine-hydrolysing): GMPS (102892083). Alternatively: ATP + Xanthosine 5'-phosphate + L-Glutamine + H2O <=> AMP + Diphosphate + GMP + L-Glutamate (R01231, EC 6.3.5.2). Catalysed by GMP synthase (glutamine-hydrolysing): GMPS.
(3) GMP <=> GDP. ATP + GMP <=> ADP + GDP (R00332, EC 2.7.4.8). Catalysed by guanylate kinase: GUK1 (102897315).
(4) GDP <=> GTP. ATP + GDP <=> ADP + GTP (R00330, EC 2.7.4.6). Catalysed by nucleoside-diphosphate kinase: NME4, NME6, NME3, NME7, 102888630, 102895293; adenylate/nucleoside-diphosphate kinase: AK9.

[Pyrimidine ribonucleotide biosynthesis, UMP => UDP/UTP,CDP/CTP (module M00052, complete in this genome)]
(1) UMP <=> UDP. ATP + UMP <=> ADP + UDP (R00158, EC 2.7.4.14). Catalysed by UMP-CMP kinase: CMPK1 (102878174); UMP-CMP kinase 2, mitochondrial: CMPK2 (102896687).
(2) UDP <=> UTP. ATP + UDP <=> ADP + UTP (R00156, EC 2.7.4.6). Catalysed by nucleoside-diphosphate kinase: NME4, NME6, NME3, NME7, 102888630, 102895293; adenylate/nucleoside-diphosphate kinase: AK9.
(3) UTP <=> CTP. ATP + UTP + Ammonia <=> ADP + Orthophosphate + CTP (R00571, EC 6.3.4.2). Catalysed by CTP synthase: CTPS1 (102880456), CTPS2 (102886160). Alternatively: ATP + UTP + L-Glutamine + H2O <=> ADP + Orthophosphate + CTP + L-Glutamate (R00573, EC 6.3.4.2). Catalysed by CTP synthase: CTPS1, CTPS2.
(4) CTP <=> CDP. ATP + CDP <=> ADP + CTP (R00570, EC 2.7.4.6). Catalysed by nucleoside-diphosphate kinase: NME4, NME6, NME3, NME7, 102888630, 102895293; adenylate/nucleoside-diphosphate kinase: AK9.

[C1-unit interconversion, eukaryotes (module M00141, complete in this genome)]
(1) Tetrahydrofolate <=> 5,10-Methylenetetrahydrofolate. 5,10-Methylenetetrahydrofolate + Glycine + H2O <=> Tetrahydrofolate + L-Serine (R00945, EC 2.1.2.1). Catalysed by glycine hydroxymethyltransferase: SHMT1 (102878386), SHMT2 (102886480).
(2) 5,10-Methylenetetrahydrofolate <=> 5,10-Methenyltetrahydrofolate. 5,10-Methylenetetrahydrofolate + NADP+ <=> 5,10-Methenyltetrahydrofolate + NADPH (R01220, EC 1.5.1.5). Catalysed by methylenetetrahydrofolate dehydrogenase (NADP+) / methenyltetrahydrofolate cyclohydrolase / formyltetrahydrofolate synthetase: MTHFD1 (102878910). Alternatively: 5,10-Methylenetetrahydrofolate + NAD+ <=> 5,10-Methenyltetrahydrofolate + NADH (R01218, EC 1.5.1.15). Catalysed by methylenetetrahydrofolate dehydrogenase(NAD+) / 5,10-methenyltetrahydrofolate cyclohydrolase: MTHFD2 (102884965), MTHFD2L (102885905).
(3) 5,10-Methenyltetrahydrofolate <=> 10-Formyltetrahydrofolate. 5,10-Methenyltetrahydrofolate + H2O <=> 10-Formyltetrahydrofolate + H+ (R01655, EC 3.5.4.9). Catalysed by methylenetetrahydrofolate dehydrogenase (NADP+) / methenyltetrahydrofolate cyclohydrolase / formyltetrahydrofolate synthetase: MTHFD1; methylenetetrahydrofolate dehydrogenase(NAD+) / 5,10-methenyltetrahydrofolate cyclohydrolase: MTHFD2, MTHFD2L.
(4) 10-Formyltetrahydrofolate <=> Tetrahydrofolate. Tetrahydrofolate + Formate + ATP <=> ADP + Orthophosphate + 10-Formyltetrahydrofolate (R00943, EC 6.3.4.3). Catalysed by methylenetetrahydrofolate dehydrogenase (NADP+) / methenyltetrahydrofolate cyclohydrolase / formyltetrahydrofolate synthetase: MTHFD1; monofunctional C1-tetrahydrofolate synthase, mitochondrial: MTHFD1L (102880268).

[Coenzyme A biosynthesis, pantothenate => CoA (module M00120, complete in this genome)]
(1) Pantothenate <=> D-4'-Phosphopantothenate. ATP + Pantothenate <=> ADP + D-4'-Phosphopantothenate (R03018, EC 2.7.1.33). Catalysed by type II pantothenate kinase: PANK1 (102877801), PANK3 (102889543), 112470959.
(2) D-4'-Phosphopantothenate <=> (R)-4'-Phosphopantothenoyl-L-cysteine. ATP + D-4'-Phosphopantothenate + L-Cysteine <=> AMP + Diphosphate + (R)-4'-Phosphopantothenoyl-L-cysteine (R04230, EC 6.3.2.51). Catalysed by phosphopantothenate---cysteine ligase (ATP): PPCS (102883263).
(3) (R)-4'-Phosphopantothenoyl-L-cysteine <=> Pantetheine 4'-phosphate. (R)-4'-Phosphopantothenoyl-L-cysteine <=> Pantetheine 4'-phosphate + CO2 (R03269, EC 4.1.1.36). Catalysed by phosphopantothenoylcysteine decarboxylase: PPCDC (102888532).
(4) Pantetheine 4'-phosphate <=> Dephospho-CoA. ATP + Pantetheine 4'-phosphate <=> Diphosphate + Dephospho-CoA (R03035, EC 2.7.7.3). Catalysed by phosphopantetheine adenylyltransferase / dephospho-CoA kinase: COASY (102882271).
(5) Dephospho-CoA <=> CoA. ATP + Dephospho-CoA <=> ADP + CoA (R00130, EC 2.7.1.24). Catalysed by phosphopantetheine adenylyltransferase / dephospho-CoA kinase: COASY.

[Sphingosine biosynthesis (module M00099, complete in this genome)]
(1) Palmitoyl-CoA <=> 3-Dehydrosphinganine. Palmitoyl-CoA + L-Serine <=> 3-Dehydrosphinganine + CoA + CO2 (R01281, EC 2.3.1.50). Catalysed by serine palmitoyltransferase: SPTLC3 (102882430), SPTLC1 (102889080), SPTLC2 (102898066).
(2) 3-Dehydrosphinganine <=> Sphinganine. Sphinganine + NADP+ <=> 3-Dehydrosphinganine + NADPH + H+ (R02978, EC 1.1.1.102). Catalysed by 3-dehydrosphinganine reductase: KDSR (102887173).
(3) Sphinganine <=> Dihydroceramide. Acyl-CoA + Sphinganine <=> CoA + Dihydroceramide (R06517, EC 2.3.1.291, 2.3.1.297, 2.3.1.298, 2.3.1.299). Catalysed by sphingoid base N-stearoyltransferase: CERS1 (102885878); sphingoid base N-palmitoyltransferase: CERS5 (102880099), CERS6 (102896376); very-long-chain ceramide synthase: CERS2 (102885951), CERS4 (102890907); very-long-chain ceramide synthase / ultra-long-chain ceramide synthase: CERS3 (102889613).
(4) Dihydroceramide <=> N-Acylsphingosine. Dihydroceramide + 2 Ferrocytochrome b5 + Oxygen + 2 H+ <=> N-Acylsphingosine + 2 Ferricytochrome b5 + 2 H2O (R06519, EC 1.14.19.17). Catalysed by sphingolipid 4-desaturase/C4-monooxygenase: DEGS2 (102877713), DEGS1 (102884338).
(5) N-Acylsphingosine <=> Sphingosine. N-Acylsphingosine + H2O <=> Fatty acid + Sphingosine (R01494, EC 3.5.1.23). Catalysed by alkaline ceramidase: ACER1 (102879619), ACER2 (102891396); acid ceramidase: ASAH1 (102884758); neutral ceramidase: ASAH2 (102881257).

[N-glycan precursor trimming (module M00073, complete in this genome)]
(1) (Glc)3 (GlcNAc)2 (Man)9 (Asn)1 <=> (Glc)2 (GlcNAc)2 (Man)9 (Asn)1. H2O + G00009 <=> beta-D-Glucose + G00171 (R05979, EC 3.2.1.106). Catalysed by mannosyl-oligosaccharide glucosidase: MOGS (102887551).
(2) (Glc)2 (GlcNAc)2 (Man)9 (Asn)1 <=> (Glc)1 (GlcNAc)2 (Man)9 (Asn)1. H2O + G00171 <=> D-Glucose + G00010 (R05980, EC 3.2.1.207). Catalysed by mannosyl-oligosaccharide alpha-1,3-glucosidase: GANAB (102891044).
(3) (Glc)1 (GlcNAc)2 (Man)9 (Asn)1 <=> (GlcNAc)2 (Man)9 (Asn)1. H2O + G00010 <=> D-Glucose + G00011 (R05981, EC 3.2.1.207). Catalysed by mannosyl-oligosaccharide alpha-1,3-glucosidase: GANAB.
(4) (GlcNAc)2 (Man)9 (Asn)1 <=> (GlcNAc)2 (Man)8 (Asn)1. H2O + G00011 <=> D-Mannose + G10694 (R06722, EC 3.2.1.209). Catalysed by endoplasmic reticulum Man9GlcNAc2 1,2-alpha-mannosidase: MAN1B1 (102890593).
(5) (GlcNAc)2 (Man)8 (Asn)1 <=> (GlcNAc)2 (Man)5 (Asn)1. G10694 + 3 H2O <=> G00012 + 3 D-Mannose (R12479, EC 3.2.1.113). Catalysed by mannosyl-oligosaccharide alpha-1,2-mannosidase: MAN1A1 (102887313), MAN1A2 (102889844), MAN1C1 (102897246).

[Keratan sulfate degradation (module M00079, complete in this genome)]
(1) Keratan sulfate <=> (Gal)2 (GlcNAc)2 (S)3. Reaction R07805. No gene is listed for this step.
(2) (Gal)2 (GlcNAc)2 (S)3 <=> (Gal)2 (GlcNAc)2 (S)2. G01945 + H2O <=> G01977 + Sulfate (R07806, EC 3.1.6.4). Catalysed by N-acetylgalactosamine-6-sulfatase: GALNS (102887232).
(3) (Gal)2 (GlcNAc)2 (S)2 <=> (Gal)1 (GlcNAc)2 (S)2. G01977 + H2O <=> G13073 + D-Galactose (R07807, EC 3.2.1.23). Catalysed by beta-galactosidase: GLB1 (102891983).
(4) (Gal)1 (GlcNAc)2 (S)2 <=> (Gal)1 (GlcNAc)2 (S)1. G13073 + H2O <=> G13074 + Sulfate (R07808, EC 3.1.6.14). Catalysed by N-acetylglucosamine-6-sulfatase: GNS.
(5) (Gal)1 (GlcNAc)2 (S)1 <=> (Gal)1 (GlcNAc)1 (S)1. G13074 + H2O <=> G01391 + N-Acetyl-D-glucosamine (R07809, EC 3.2.1.52). Catalysed by hexosaminidase: HEXB (102888902), HEXA (102898793).
- Alternative to steps 4-5: (Gal)1 (GlcNAc)2 (S)2 <=> (Gal)1 (GlcNAc)1 (S)1. G13073 + H2O <=> G01391 + N-Acetyl-D-glucosamine 6-sulfate (R07810, EC 3.2.1.52). Catalysed by hexosaminidase: HEXB, HEXA.

[Molybdenum cofactor biosynthesis, GTP => molybdenum cofactor (module M00880, complete in this genome)]
(1) GTP <=> (8S)-3',8-Cyclo-7,8-dihydroguanosine 5'-triphosphate. GTP + S-Adenosyl-L-methionine + Reduced acceptor <=> (8S)-3',8-Cyclo-7,8-dihydroguanosine 5'-triphosphate + 5'-Deoxyadenosine + L-Methionine + Acceptor (R09394, EC 4.1.99.22). Catalysed by GTP 3',8-cyclase / cyclic pyranopterin monophosphate synthase: MOCS1 (102887897).
(2) (8S)-3',8-Cyclo-7,8-dihydroguanosine 5'-triphosphate <=> Precursor Z. (8S)-3',8-Cyclo-7,8-dihydroguanosine 5'-triphosphate + H2O <=> Precursor Z + Diphosphate (R11372, EC 4.6.1.17). Catalysed by GTP 3',8-cyclase / cyclic pyranopterin monophosphate synthase: MOCS1.
(3) Precursor Z <=> Molybdopterin. Precursor Z + 2 Thiocarboxy-[sulfur-carrier protein] <=> Molybdopterin + 2 Sulfur-carrier protein (R09395, EC 2.8.1.12). Catalysed by molybdopterin synthase catalytic subunit: MOCS2 (102897433).
(4) Molybdopterin <=> Adenylated molybdopterin. ATP + Molybdopterin <=> Diphosphate + Adenylated molybdopterin (R09726, EC 2.7.7.75). Catalysed by gephyrin: GPHN (102883576).
(5) Adenylated molybdopterin <=> Molybdoenzyme molybdenum cofactor. Adenylated molybdopterin + Molybdate <=> Molybdoenzyme molybdenum cofactor + AMP + H2O (R09735, EC 2.10.1.1). Catalysed by gephyrin: GPHN.

[Guanine ribonucleotide degradation, GMP => Urate (module M00959, complete in this genome)]
(1) GMP <=> Guanosine. GMP + H2O <=> Guanosine + Orthophosphate (R01227, EC 3.1.3.5). Catalysed by 5'-nucleotidase: NT5C1B, NT5C, NT5C2, NT5M, NT5C1A; 5'-nucleotidase: NT5E.
(2) Guanosine <=> Guanine. Guanosine + Orthophosphate <=> Guanine + alpha-D-Ribose 1-phosphate (R02147, EC 2.4.2.1). Catalysed by purine-nucleoside phosphorylase: PNP; purine-nucleoside/S-methyl-5'-thioadenosine phosphorylase / adenosine deaminase: LACC1.
(3) Guanine <=> Xanthine. Guanine + H2O <=> Xanthine + Ammonia (R01676, EC 3.5.4.3). Catalysed by guanine deaminase: GDA (102894337).
(4) Xanthine <=> Urate. Reaction R02103 (XDH), as in step 7 of module M00958. Alternatively: Reaction R02107 (XDH), as in step 7 of module M00958.

[Thyroid hormone biosynthesis, tyrosine => triiodothyronine/thyroxine (module M00043, complete in this genome)]
(1) L-Tyrosine <=> 3-Iodo-L-tyrosine. Hydroiodic acid + 3-Iodo-L-tyrosine <=> Iodine + L-Tyrosine (R03539, EC 1.11.1.8). Catalysed by thyroid peroxidase: TPO (102894645).
(2) 3-Iodo-L-tyrosine <=> 3,5-Diiodo-L-tyrosine. Hydroiodic acid + 3,5-Diiodo-L-tyrosine <=> 3-Iodo-L-tyrosine + Iodine (R03973, EC 1.11.1.8). Catalysed by thyroid peroxidase: TPO.
(3) 3,5-Diiodo-L-tyrosine <=> Triiodothyronine. 3-Iodo-L-tyrosine + 3,5-Diiodo-L-tyrosine + Hydrogen peroxide <=> Triiodothyronine + Dehydroalanine + 2 H2O (R03953, EC 1.11.1.8). Catalysed by thyroid peroxidase: TPO.
(4) From the product of step 2: 3,5-Diiodo-L-tyrosine <=> Thyroxine. 2 3,5-Diiodo-L-tyrosine + Hydrogen peroxide <=> Thyroxine + Dehydroalanine + 2 H2O (R03208, EC 1.11.1.8). Catalysed by thyroid peroxidase: TPO.

[Methionine degradation (module M00035, complete in this genome)]
(1) L-Methionine <=> S-Adenosyl-L-methionine. Reaction R00177 (MAT2B, MAT1A, MAT2A), as in step 1 of module M00034.
(2) S-Adenosyl-L-methionine <=> S-Adenosyl-L-homocysteine. S-Adenosyl-L-methionine + DNA cytosine <=> S-Adenosyl-L-homocysteine + 5-Methylcytosine in DNA (R04858, EC 2.1.1.37). Catalysed by DNA (cytosine-5)-methyltransferase 1: DNMT1 (102898060); DNA (cytosine-5)-methyltransferase 3: DNMT3A (102887578).
(3) S-Adenosyl-L-homocysteine <=> L-Homocysteine. S-Adenosyl-L-homocysteine + H2O <=> Adenosine + L-Homocysteine (R00192, EC 3.13.2.1). Catalysed by adenosylhomocysteinase: AHCYL2 (102892428), AHCYL1 (102894591), AHCY (102897479).
(4) L-Serine + L-Homocysteine <=> L-Cystathionine. L-Serine + L-Homocysteine <=> L-Cystathionine + H2O (R01290, EC 4.2.1.22). Catalysed by cystathionine beta-synthase: CBS (102882734).

[Adenine ribonucleotide biosynthesis, IMP => ADP,ATP (module M00049, complete in this genome)]
(1) IMP <=> N6-(1,2-Dicarboxyethyl)-AMP. GTP + IMP + L-Aspartate <=> GDP + Orthophosphate + N6-(1,2-Dicarboxyethyl)-AMP (R01135, EC 6.3.4.4). Catalysed by adenylosuccinate synthase: ADSS2 (102880016), ADSS1 (102884890).
(2) N6-(1,2-Dicarboxyethyl)-AMP <=> AMP. N6-(1,2-Dicarboxyethyl)-AMP <=> Fumarate + AMP (R01083, EC 4.3.2.2). Catalysed by adenylosuccinate lyase: ADSL.
(3) AMP => ADP. ATP + AMP <=> 2 ADP (R00127, EC 2.7.4.3). Catalysed by adenylate kinase: AK1 (102881305), AK4 (102881402), AK8 (102883494), AK2 (102886287), AK5 (102895025), AK7 (102896915), 112475792; adenylate kinase: AK6 (102881715); adenylate/nucleoside-diphosphate kinase: AK9. Alternatively: Nucleoside triphosphate + AMP <=> NDP + ADP (R00333, EC 2.7.4.10). Catalysed by nucleoside-triphosphate--adenylate kinase: AK3 (102882331).
(4) ADP <=> ATP. ATP + NDP <=> ADP + Nucleoside triphosphate (R00331, EC 2.7.4.6). Catalysed by nucleoside-diphosphate kinase: NME4, NME6, NME3, NME7, 102888630, 102895293; adenylate/nucleoside-diphosphate kinase: AK9.

[Inositol phosphate metabolism, PI=> PIP2 => Ins(1,4,5)P3 => Ins(1,3,4,5)P4 (module M00130, complete in this genome)]
(1) 1-Phosphatidyl-D-myo-inositol <=> 1-Phosphatidyl-1D-myo-inositol 4-phosphate. ATP + 1-Phosphatidyl-D-myo-inositol <=> ADP + 1-Phosphatidyl-1D-myo-inositol 4-phosphate (R03361, EC 2.7.1.67). Catalysed by phosphatidylinositol 4-kinase A: PI4KA (102894886); phosphatidylinositol 4-kinase type 2: PI4K2B (102878502), PI4K2A (102885059); phosphatidylinositol 4-kinase B: PI4KB (102890756).
(2) 1-Phosphatidyl-1D-myo-inositol 4-phosphate <=> 1-Phosphatidyl-D-myo-inositol 4,5-bisphosphate. ATP + 1-Phosphatidyl-1D-myo-inositol 4-phosphate <=> ADP + 1-Phosphatidyl-D-myo-inositol 4,5-bisphosphate (R03469, EC 2.7.1.68). Catalysed by 1-phosphatidylinositol-4-phosphate 5-kinase: PIP5K1B (102887359), PIP5K1A (102889348), PIP5K1C (102890845); phosphatidylinositol-4-phosphate 5-kinase-like protein 1: PIP5KL1 (102882416).
(3) 1-Phosphatidyl-D-myo-inositol 4,5-bisphosphate <=> D-myo-Inositol 1,4,5-trisphosphate. 1-Phosphatidyl-D-myo-inositol 4,5-bisphosphate + H2O <=> D-myo-Inositol 1,4,5-trisphosphate + 1,2-Diacyl-sn-glycerol (R03435, EC 3.1.4.11). Catalysed by phosphatidylinositol phospholipase C, gamma-1: PLCG1 (102896228); phosphatidylinositol phospholipase C, delta: PLCD1 (102878454), PLCD4 (102884893), PLCD3 (102896686); phosphatidylinositol phospholipase C, beta: PLCB3 (102879238), PLCB4 (102885207), PLCB1 (102885781), PLCB2 (102885953); phosphatidylinositol phospholipase C, gamma-2: PLCG2 (102883128); phosphatidylinositol phospholipase C, epsilon: PLCE1 (102898319); phosphatidylinositol phospholipase C, zeta: PLCZ1 (102887168); phosphatidylinositol phospholipase C, eta: PLCH1 (102892579), PLCH2 (102892882).
(4) D-myo-Inositol 1,4,5-trisphosphate <=> 1D-myo-Inositol 1,3,4,5-tetrakisphosphate. ATP + D-myo-Inositol 1,4,5-trisphosphate <=> ADP + 1D-myo-Inositol 1,3,4,5-tetrakisphosphate (R03433, EC 2.7.1.127). Catalysed by 1D-myo-inositol-triphosphate 3-kinase: ITPKB (102882476), ITPKA (102884690), ITPKC (102886371).

[Inositol phosphate metabolism, Ins(1,3,4,5)P4 => Ins(1,3,4)P3 => myo-inositol (module M00131, complete in this genome)]
(1) 1D-myo-Inositol 1,3,4,5-tetrakisphosphate <=> 1D-myo-Inositol 1,3,4-trisphosphate. 1D-myo-Inositol 1,3,4,5-tetrakisphosphate + H2O <=> 1D-myo-Inositol 1,3,4-trisphosphate + Orthophosphate (R03430, EC 3.1.3.56). Catalysed by inositol polyphosphate 5-phosphatase INPP5A: INPP5A (102886411); inositol polyphosphate 5-phosphatase INPP5J/K: INPP5K (102886374), INPP5J (102894864).
(2) 1D-myo-Inositol 1,3,4-trisphosphate <=> D-myo-Inositol 3,4-bisphosphate. 1D-myo-Inositol 1,3,4-trisphosphate + H2O <=> D-myo-Inositol 3,4-bisphosphate + Orthophosphate (R03427, EC 3.1.3.57). Catalysed by inositol polyphosphate 1-phosphatase: INPP1 (102885459).
(3) D-myo-Inositol 3,4-bisphosphate <=> 1D-myo-Inositol 3-phosphate. D-myo-Inositol 3,4-bisphosphate + H2O <=> 1D-myo-Inositol 3-phosphate + Orthophosphate (R04372, EC 3.1.3.66). Catalysed by inositol polyphosphate-4-phosphatase: INPP4A (102883721), INPP4B (102887805).
(4) 1D-myo-Inositol 3-phosphate <=> myo-Inositol. 1D-myo-Inositol 3-phosphate + H2O <=> myo-Inositol + Orthophosphate (R01187, EC 3.1.3.25). Catalysed by myo-inositol-1(or 4)-monophosphatase: IMPA1 (102878521), IMPA2 (102882204).

[Glycosaminoglycan biosynthesis, linkage tetrasaccharide (module M00057, complete in this genome)]
(1) [Protein]-L-serine <=> (Xyl)1 (Ser)1. UDP-D-xylose + [Protein]-L-serine <=> UDP + G00154 (R05925, EC 2.4.2.26). Catalysed by protein xylosyltransferase: XYLT2 (102887640), XYLT1 (102892920).
(2) (Xyl)1 (Ser)1 <=> (Gal)1 (Xyl)1 (Ser)1. UDP-D-galactose + G00154 <=> UDP + G00155 (R05926, EC 2.4.1.133). Catalysed by xylosylprotein 4-beta-galactosyltransferase: B4GALT7 (102884700).
(3) (Gal)1 (Xyl)1 (Ser)1 <=> (Gal)2 (Xyl)1 (Ser)1. UDP-D-galactose + G00155 <=> UDP + G00156 (R05927, EC 2.4.1.134). Catalysed by galactosylxylosylprotein 3-beta-galactosyltransferase: B3GALT6 (102879449).
(4) (Gal)2 (Xyl)1 (Ser)1 <=> (Gal)2 (GlcA)1 (Xyl)1 (Ser)1. UDP-D-glucuronate + G00156 <=> UDP + G00157 (R05928, EC 2.4.1.135). Catalysed by galactosylgalactosylxylosylprotein 3-beta-glucuronosyltransferase 3: B3GAT3 (102891455).

[Melatonin biosynthesis, animals, tryptophan => serotonin => melatonin (module M00037, complete in this genome)]
(1) L-Tryptophan <=> 5-Hydroxy-L-tryptophan. Tetrahydrobiopterin + L-Tryptophan + Oxygen <=> 5-Hydroxy-L-tryptophan + Dihydrobiopterin + H2O (R01814, EC 1.14.16.4). Catalysed by tryptophan 5-monooxygenase: TPH1 (102882683), TPH2 (102891331).
(2) 5-Hydroxy-L-tryptophan <=> Serotonin. 5-Hydroxy-L-tryptophan <=> Serotonin + CO2 (R02701, EC 4.1.1.28). Catalysed by aromatic-L-amino-acid/L-tryptophan decarboxylase: DDC (102893985).
(3) Serotonin <=> N-Acetylserotonin. Acetyl-CoA + Serotonin <=> CoA + N-Acetylserotonin (R02911, EC 2.3.1.87). Catalysed by arylalkylamine N-acetyltransferase: AANAT (102898841).
(4) N-Acetylserotonin <=> Melatonin. S-Adenosyl-L-methionine + N-Acetylserotonin <=> S-Adenosyl-L-homocysteine + Melatonin (R03130, EC 2.1.1.4). Catalysed by acetylserotonin O-methyltransferase: ASMT (102895851).

[Catecholamine biosynthesis, tyrosine => dopamine => noradrenaline => adrenaline (module M00042, complete in this genome)]
(1) L-Tyrosine <=> 3,4-Dihydroxy-L-phenylalanine. L-Tyrosine + Oxygen <=> 3,4-Dihydroxy-L-phenylalanine + H2O (R00731, EC 1.14.18.1). Catalysed by tyrosinase: TYR (102894376).
(2) 3,4-Dihydroxy-L-phenylalanine <=> Dopamine. 3,4-Dihydroxy-L-phenylalanine <=> Dopamine + CO2 (R02080, EC 4.1.1.28). Catalysed by aromatic-L-amino-acid/L-tryptophan decarboxylase: DDC.
(3) Dopamine <=> L-Noradrenaline. Dopamine + 2 Ascorbate + Oxygen <=> L-Noradrenaline + 2 Monodehydroascorbate + H2O (R02535, EC 1.14.17.1). Catalysed by dopamine beta-monooxygenase: DBH (102882740).
(4) L-Noradrenaline <=> L-Adrenaline. S-Adenosyl-L-methionine + L-Noradrenaline <=> S-Adenosyl-L-homocysteine + L-Adrenaline (R02533, EC 2.1.1.28). Catalysed by phenylethanolamine N-methyltransferase: 102883108, 102885798.

[Glycine cleavage system (module M00621, complete in this genome)]
(1) Glycine + Lipoylprotein <=> [Protein]-S8-aminomethyldihydrolipoyllysine + CO2 (R03425, EC 1.4.4.2). Catalysed by glycine cleavage system P protein (glycine dehydrogenase): GLDC (102878093).
(2) [Protein]-S8-aminomethyldihydrolipoyllysine + Tetrahydrofolate <=> Dihydrolipoylprotein + 5,10-Methylenetetrahydrofolate + Ammonia (R04125, EC 2.1.2.10). Catalysed by glycine cleavage system T protein (aminomethyltransferase): AMT (102892168).
(3) Dihydrolipoylprotein <=> Lipoylprotein. Dihydrolipoylprotein + NAD+ <=> Lipoylprotein + NADH + H+ (R03815, EC 1.8.1.4). Catalysed by dihydrolipoyl dehydrogenase: DLD.
(4) From the substrate of step 2: Glycine + Tetrahydrofolate <=> Ammonia + 5,10-Methylenetetrahydrofolate. Glycine + Tetrahydrofolate + NAD+ <=> 5,10-Methylenetetrahydrofolate + Ammonia + CO2 + NADH + H+ (R01221, EC 1.4.1.27). Catalysed by glycine cleavage system P protein (glycine dehydrogenase): GLDC; dihydrolipoyl dehydrogenase: DLD; glycine cleavage system T protein (aminomethyltransferase): AMT; glycine cleavage system H protein: GCSH (102898084), 107196337.

[Galactose degradation, Leloir pathway, galactose => alpha-D-glucose-1P (module M00632, complete in this genome)]
(1) D-Galactose <=> alpha-D-Galactose (R10619, EC 5.1.3.3). Catalysed by aldose 1-epimerase: GALM (102884815).
(2) alpha-D-Galactose <=> alpha-D-Galactose 1-phosphate. ATP + alpha-D-Galactose <=> ADP + alpha-D-Galactose 1-phosphate (R01092, EC 2.7.1.6). Catalysed by galactokinase: GALK1 (102898006).
